One subsystem of Path2Models BMID000000140565, a genome-scale metabolic model of Yersinia enterocolitica subsp. palearctica serotype O:9 / biotype 3 (strain 105.5R(r)): 30 reactions and 31 genes.
The model assigns no subsystems; reactions are grouped by the KEGG pathway of their KEGG reaction, so a group may be only a fragment of its pathway. Arrows are two-way because the pipeline did not curate directions.

- H2O + L-glutamine zwitterion + 5-phosphoribosyl diphosphate ⇌ diphosphate(3-) + 5-phosphonato-D-ribosylaminium(1-) + L-glutamate in the intracellular. 5-phosphoribosylamine:diphosphate phospho-alpha-D-ribosyltransferase (glutamate-amidating) (EC 2.4.2.14), encoded by YE105_C2791. KEGG R01072.
- H2O + 2 ATP + L-glutamine zwitterion + bicarbonate ⇌ 2 H(+) + carbamoyl phosphate(2-) + 2 ADP + L-glutamate + phosphate in the intracellular. hydrogen-carbonate:L-glutamine amido-ligase (ADP-forming, carbamate-phosphorylating) (EC 6.3.5.5), encoded by YE105_C0626 or YE105_C0627. KEGG R00575.
- H(+) + N-carbamoyl-L-aspartate(2-) + phosphate ⇌ carbamoyl phosphate(2-) + L-aspartate(1-) in the intracellular. carbamoyl-phosphate:L-aspartate carbamoyltransferase (EC 2.1.3.2), encoded by YE105_C3473 or YE105_C3474. KEGG R01397.
- H(+) + IMP(2-) + L-aspartate(1-) + GTP ⇌ 2 H(+) + GDP(2-) + N(6)-(1,2-dicarboxylatoethyl)-AMP(4-) + phosphate in the intracellular. IMP:L-aspartate ligase (GDP-forming) (EC 6.3.4.4), encoded by YE105_C0403. KEGG R01135.
- AMP + fumarate(2-) ⇌ N(6)-(1,2-dicarboxylatoethyl)-AMP(4-) in the intracellular. N6-(1,2-dicarboxyethyl)AMP AMP-lyase (fumarate-forming) (EC 4.3.2.2), encoded by YE105_C2450. KEGG R01083.
- H(+) + diphosphate(3-) + AMP + L-asparagine zwitterion ⇌ NH4(+) + ATP + L-aspartate(1-) in the intracellular. L-aspartate:ammonia ligase (AMP-forming) (EC 6.3.1.1, 6.3.5.4), encoded by YE105_C0003 or YE105_C1254 or YE105_C2299 or YE105_C2589. KEGG R00483.
- H2O + ATP + L-glutamine zwitterion + L-aspartate(1-) ⇌ H(+) + diphosphate(3-) + AMP + L-asparagine zwitterion + L-glutamate in the intracellular. L-aspartate:L-glutamine amido-ligase (AMP-forming) (EC 6.3.5.4), encoded by YE105_C1254 or YE105_C0003 or YE105_C2299 or YE105_C2589 or YE105_C3441 or YE105_C3442. KEGG R00578.
- NH4(+) + L-aspartate(1-) ⇌ L-asparagine zwitterion + H2O in the intracellular. L-Asparagine amidohydrolase (EC 3.5.1.1, 3.5.1.38, 3.5.5.4), encoded by YE105_C2299 or YE105_C2589 or YE105_C0003 or YE105_C1254. KEGG R00485.
- oxaloacetate + L-glutamate ⇌ 2-oxoglutarate + L-aspartate(1-) in the intracellular. L-Aspartate:2-oxoglutarate aminotransferase (EC 2.6.1.1), encoded by YE105_C2564 or YE105_C2769. KEGG R00355.
- pyruvate + L-glutamate ⇌ 2-oxoglutarate + L-alanine zwitterion in the intracellular. L-Alanine:2-oxoglutarate aminotransferase (EC 2.6.1.2), encoded by YE105_C2769 or YE105_C2564. KEGG R00258.
- H(+) + 2-oxoglutarate + L-glutamine zwitterion + NADPH ⇌ NADP(+) + 2 L-glutamate in the intracellular. L-Glutamate:NADP+ oxidoreductase (transaminating) (EC 1.4.1.13), encoded by YE105_C3441 or YE105_C3442 or YE105_C2564 or YE105_C3771 or YE105_C1254. KEGG R00114.
- H(+) + NADH(2-) + 2-oxoglutarate + L-glutamine zwitterion ⇌ NAD(+) + 2 L-glutamate in the intracellular. L-glutamate:NAD+ oxidoreductase (transaminating) (EC 1.4.1.14), encoded by YE105_C3441 or YE105_C3442 or YE105_C2564 or YE105_C3771 or YE105_C1254. KEGG R00093.
- H2O + NADP(+) + L-glutamate ⇌ H(+) + NH4(+) + 2-oxoglutarate + NADPH in the intracellular. L-Glutamate:NADP+ oxidoreductase (deaminating) (EC 1.4.1.13, 1.4.1.2, 1.4.1.3, 1.4.1.4), encoded by YE105_C3771 or YE105_C2564 or YE105_C3441 or YE105_C3442. KEGG R00248.
- H2O + NAD(+) + L-glutamate ⇌ H(+) + NADH(2-) + NH4(+) + 2-oxoglutarate in the intracellular. L-glutamate:NAD+ oxidoreductase (deaminating) (EC 1.4.1.2, 1.4.1.3, 1.4.1.4), encoded by YE105_C3771 or YE105_C2564 or YE105_C3441 or YE105_C3442. KEGG R00243.
- 2 H(+) + NADH(2-) + succinate(2-) ⇌ 4-oxobutanoate + H2O + NAD(+) in the intracellular. Succinate-semialdehyde:NAD+ oxidoreductase (EC 1.2.1.16, 1.2.1.24), encoded by YE105_C3503. KEGG R00713.
- 2 H2O + (S)-1-pyrroline-5-carboxylate + NAD(+) ⇌ H(+) + NADH(2-) + L-glutamate in the intracellular. (S)-1-pyrroline-5-carboxylate:NAD+ oxidoreductase (EC 1.5.1.-, 1.5.1.12), encoded by YE105_C1744. KEGG R00707.
- H(+) + L-glutamate ⇌ CO(2) + 4-aminobutanoate in the intracellular. L-glutamate 1-carboxy-lyase (4-aminobutanoate-forming) (EC 4.1.1.15, 4.1.1.19), encoded by YE105_C3391. KEGG R00261.
- H(+) + L-glutamine zwitterion + ADP + phosphate ⇌ NH4(+) + ATP + L-glutamate in the intracellular. L-Glutamate:ammonia ligase (ADP-forming) (EC 6.3.1.2), encoded by YE105_C0031 or YE105_C2349 or YE105_C3198 or YE105_C3389. KEGG R00253.
- H2O + L-glutamine zwitterion ⇌ NH4(+) + L-glutamate in the intracellular. L-Glutamine amidohydrolase (EC 1.4.1.13, 1.4.7.1, 3.5.1.2, 3.5.1.38, 4.3.3.6, 6.3.5.4, 6.3.5.5), encoded by YE105_C2349 or YE105_C3198 or YE105_C3389 or YE105_C0031. KEGG R00256.
- 2 H2O + (S)-1-pyrroline-5-carboxylate + NADP(+) ⇌ H(+) + NADPH + L-glutamate in the intracellular. (S)-1-pyrroline-5-carboxylate:NADP+ oxidoreductase (EC 1.5.1.12), encoded by YE105_C1744. KEGG R00708.
- L-glutamine zwitterion + beta-D-fructofuranose 6-phosphate(2-) ⇌ 2-ammonio-2-deoxy-D-glucopyranose 6-phosphate(1-) + L-glutamate in the intracellular. L-glutamine:D-fructose-6-phosphate isomerase (deaminating) (EC 2.6.1.16), encoded by YE105_C3927 or YE105_C1258 or YE105_C2456. KEGG R00768.
- H2O + dioxygen + L-aspartate(1-) ⇌ NH4(+) + hydrogen peroxide + oxaloacetate in the intracellular. L-Aspartic acid:oxygen oxidoreductase (deaminating) (EC 1.4.3.15, 1.4.3.16, 1.4.3.2), encoded by YE105_C3079. KEGG R00357.
- NH4(+) + fumarate(2-) ⇌ L-aspartate(1-) in the intracellular. L-Aspartate ammonia-lyase (EC 3.5.1.38, 4.3.1.1), encoded by YE105_C0373. KEGG R00490.
- D-aspartate(1-) ⇌ L-aspartate(1-) in the intracellular. aspartate racemase (EC 5.1.1.13), encoded by YE105_C2817. KEGG R00491.
- H(+) + diphosphate(3-) + AMP + (N(omega)-L-arginino)succinate(1-) ⇌ L-citrulline zwitterion + ATP + L-aspartate(1-) in the intracellular. L-Citrulline:L-aspartate ligase (AMP-forming) (EC 6.3.4.5), encoded by YE105_C1608. KEGG R01954.
- pyruvate + L-aspartate(1-) ⇌ L-alanine zwitterion + oxaloacetate in the intracellular. L-alanine:oxaloacetate aminotransferase (EC 2.6.1.12), encoded by YE105_C2769. KEGG R00400.
- pyruvate + glycine ⇌ L-alanine zwitterion + glyoxylate in the intracellular. L-Alanine:glyoxylate aminotransferase (EC 2.6.1.44), encoded by YE105_C2769. KEGG R00369.
- H2O + L-alanine zwitterion + NAD(+) ⇌ H(+) + NADH(2-) + NH4(+) + pyruvate in the intracellular. L-Alanine:NAD+ oxidoreductase (deaminating) (EC 1.4.1.1), encoded by YE105_C2769. KEGG R00396.
- 2 H(+) + succinate(2-) + NADPH ⇌ 4-oxobutanoate + H2O + NADP(+) in the intracellular. Succinate-semialdehyde:NADP+ oxidoreductase (EC 1.2.1.16, 1.2.1.79), encoded by YE105_C3503. KEGG R00714.
- L-argininium(1+) + fumarate(2-) ⇌ (N(omega)-L-arginino)succinate(1-) in the intracellular. 2-(Nomega-L-arginino)succinate arginine-lyase (fumarate-forming) (EC 4.3.2.1), encoded by YE105_C0122. KEGG R01086.

Genes: YE105_C2791, YE105_C2450, YE105_C0403, YE105_C0626, YE105_C0627, YE105_C3473, YE105_C3474, YE105_C0003, YE105_C1254, YE105_C2299, YE105_C2589, YE105_C3441, YE105_C3442, YE105_C2817, YE105_C3079, YE105_C2564, YE105_C2769, YE105_C1608, YE105_C0373, YE105_C0122, YE105_C3503, YE105_C3771, YE105_C3391, YE105_C0031, YE105_C2349, YE105_C3198, YE105_C3389, YE105_C1744, YE105_C3927, YE105_C1258, YE105_C2456

Subsystem: Alanine, aspartate and glutamate metabolism